Transport, golgi in Yarrowia lipolytica
Subsystem of Genome-scale model of Yarrowia lipolytica W29 (yhong075-sketch/iyali26_gem), a genome-scale metabolic model of Yarrowia lipolytica. It holds 4 reactions and 3 genes.

reaction | equation | compartment | EC | gene rule | PMID
R850: GDP-mannose antiport | GDP-alpha-D-mannose [cytoplasm] + GMP [Golgi apparatus] -> GMP [cytoplasm] + GDP-alpha-D-mannose [Golgi apparatus] | several | - | COBRAProtein767 [YALI1F28833g] | -
R2047: 1D-myo-inositol 1-phosphate transport | 1D-myo-inositol 1-phosphate [cytoplasm] <-> 1D-myo-inositol 1-phosphate [Golgi apparatus] | several | - | - | -
R2049: phosphatidylcholine transport | phosphatidylcholine [Golgi apparatus] <-> phosphatidylcholine [cytoplasm] | several | - | YALI1_E05004g [YALI1E05004g] | -
R2057: UDP-D-galactose transport | UDP-D-galactose [cytoplasm] -> UDP-D-galactose [Golgi apparatus] | several | - | COBRAProtein995 [YALI1E27113g] | -